One subsystem of AGORA2 Kocuria palustris PEL, a genome-scale metabolic model of Kocuria palustris PEL, version 2.01: 20 reactions and 26 genes.
Reactions are grouped by the subsystem they have in other AGORA2 strains.

- 1-Pyrroline-4-hydroxy-2-carboxylate + H2O + H+ <=> 2,5-Dioxopentanoate + Ammonium in the cytoplasm. 1-Pyrroline-4-hydroxy-2-carboxylate aminohydrolase (decyclizing) (EC 3.5.4.22), encoded by g.25806.CDS.1648.
- N-acetyl-L-glutamate(2-) + ATP => N-acetyl-L-gamma-glutamyl phosphate(3-) + ADP in the cytoplasm. acetylglutamate kinase (EC 2.7.2.8), encoded by 1236550.3.1259_19_1.peg.
- N(2)-acetyl-L-ornithine + Carbamoyl phosphate => N-Acetyl-L-citrulline + phosphate in the cytoplasm. N-acetylornithine carbamoyltransferase (EC 2.1.3.9), encoded by 1236550.3.peg.1262.
- N(2)-acetyl-L-ornithine + 2-Oxoglutarate <=> 2-acetamido-5-oxopentanoate + L-glutamate in the cytoplasm. acetylornithine transaminase (EC 2.6.1.11), encoded by 1236550.3.1258_7.peg.
- ATP + L-glutamate => ADP + L-Glutamate 5-phosphate in the cytoplasm. glutamate 5-kinase (EC 2.7.2.11), encoded by 1236550.3.602.peg.
- L-Glutamate 5-phosphate + H+ + NADPH <=> L-Glutamate 5-semialdehyde + NADP+ + phosphate in the cytoplasm. Glutamate-5-semialdehyde dehydrogenase, reversible (EC 1.2.1.41), encoded by 1236550.3.603.peg.
- agmatinium(2+) + H2O => Putrescine + Urea in the cytoplasm. agmatinase (EC 3.5.3.11), encoded by g.25806.CDS.1677.
- H2O + 2 H+ + Urea => CO2 + 2 Ammonium in the cytoplasm. urease (EC 3.5.1.5), encoded by (g.25806.CDS.1400 and g.25806.CDS.1757 and g.25806.CDS.1521) or (g.25806.CDS.1988 and g.25806.CDS.1317 and g.25806.CDS.1462 and g.25806.CDS.1863).
- Allophanate + H2O + 3 H+ => 2 CO2 + 2 Ammonium in the cytoplasm. allophanate hydrolase (EC 3.5.1.54), encoded by unknown gene and g.25806.CDS.1920.
- 2-Oxoglutarate + erythro-4-hydroxy-L-glutamate(1-) => 4-hydroxy-2-oxoglutarate(2-) + L-glutamate in the cytoplasm. L-Erythro-4-Hydroxyglutamate:2-Oxoglutarate Aminotransferase (EC 2.6.1.1), encoded by g.25806.CDS.945 or g.25806.CDS.2407 or g.25806.CDS.1476 or g.25806.CDS.2245.
- gamma-glutamyl-gamma-butyraldehyde + H2O + NADP+ <=> gamma-glutamyl-gamma aminobutyric acid + 2 H+ + NADPH in the cytoplasm. gamma-glutamyl-gamma aminobutyric acid dehydrogenase (EC 1.2.1.-), encoded by g.25806.CDS.2334.
- gamma-glutamyl-gamma-butyraldehyde + H2O + NAD+ <=> gamma-glutamyl-gamma aminobutyric acid + 2 H+ + NADH in the cytoplasm. Gamma-glutamyl-gamma aminobutyric acid dehydrogenase, NAD (EC 1.2.1.-), encoded by g.25806.CDS.2334.
- 5-Methylthioadenosine + H2O => 5-Methylthio-D-ribose + Adenine in the cytoplasm. methylthioadenosine nucleosidase (EC 3.2.2.16), encoded by g.25806.CDS.1202 and g.25806.CDS.1202.
- Ornithine => Ammonium + L-proline in the cytoplasm. ornithine cyclodeaminase (EC 4.3.1.12), encoded by 1236550.3.1283.peg or 1236550.3.649.peg.
- NADP+ + L-proline <=> 1-Pyrroline-5-carboxylate + 2 H+ + NADPH in the cytoplasm. L-ProlineNADP+ 5-oxidoreductase (EC 1.5.1.2), encoded by 1236550.3.peg.834.
- NAD+ + L-proline => 1-Pyrroline-5-carboxylate + 2 H+ + NADH in the cytoplasm. L-ProlineNAD+ 5-Oxidoreductase (EC 1.5.1.2, 1.5.99.8), encoded by g.25806.CDS.215.
- FAD + L-proline => 1-Pyrroline-5-carboxylate + FADH2 + H+ in the cytoplasm. Proline Dehydrogenase (EC 1.5.-.-, 1.5.99.8), encoded by g.25806.CDS.464.
- trans-4-hydroxy-L-proline + FAD <=> L-1-Pyrroline-3-hydroxy-5-carboxylate + FADH2 + H+ in the cytoplasm. Proline dehydrogenase (trans-4-Hydroxy-L-proline) (EC 1.5.99.8), encoded by g.25806.CDS.464.
- H2O + N-succinyl-L-citrulline => L-citrulline + H+ + Succinate in the cytoplasm. N-succinyl-L-citrulline desuccinylase (spontaneous), no gene assigned.
- Ornithine + Succinate => H2O + N2-Succinyl-L-ornithine in the cytoplasm. putative succinylornthine synthesis (hypothetical reaction), no gene assigned.

Genes: g.25806.CDS.1648, 1236550.3.1259_19_1.peg, 1236550.3.peg.1262, 1236550.3.1258_7.peg, g.25806.CDS.1677, g.25806.CDS.1920, g.25806.CDS.945, g.25806.CDS.2407, g.25806.CDS.1476, g.25806.CDS.2245, 1236550.3.603.peg, g.25806.CDS.2334, 1236550.3.602.peg, g.25806.CDS.1202, 1236550.3.1283.peg, 1236550.3.649.peg, 1236550.3.peg.834, g.25806.CDS.215, g.25806.CDS.464, g.25806.CDS.1400, g.25806.CDS.1757, g.25806.CDS.1521, g.25806.CDS.1988, g.25806.CDS.1317, g.25806.CDS.1462, g.25806.CDS.1863

Subsystem: Arginine and proline metabolism